One subsystem of 1460650.0 (lanl/friendlyNets), a genome-scale metabolic model of Bacillus sp. JCM 19056: 3 reactions.
The model file names no subsystems; reactions are grouped by the subsystem or pathway that their identifiers have in BiGG, VMH, KEGG or MetaCyc, so a group may be only a fragment of its pathway.

1. GTP cyclohydrolase IV, EC 3.5.4.39
   H2O + GTP → PPi + Formate + 2 H+ + (4R)-4-[(S)-(2-amino-4-oxo-3,4,7,8-tetrahydropteridin-6-yl)(hydroxy)methyl]-1,3,2-dioxaphospholan-2-olate 2-oxide  (cytosol)

2. 7,8-dihydroneopterin 2',3'-cyclic phosphate 2'-phosphodiesterase
   (4R)-4-[(S)-(2-amino-4-oxo-3,4,7,8-tetrahydropteridin-6-yl)(hydroxy)methyl]-1,3,2-dioxaphospholan-2-olate 2-oxide + H2O → (1S,2R)-1-(2-amino-4-oxo-3,4,7,8-tetrahydropteridin-6-yl)-1,3-dihydroxypropan-2-yl phosphate + H+  (cytosol)

3. RXN-12358, EC 3.6.1.-
   H2O + (1S,2R)-1-(2-amino-4-oxo-3,4,7,8-tetrahydropteridin-6-yl)-1,3-dihydroxypropan-2-yl phosphate → Phosphate + Dihydroneopterin  (cytosol)

Subsystem: 6-hydroxymethyl-dihydropterin diphosphate biosynthesis II (Methanocaldococcus)